Cyanoamino acid metabolism - Candidatus Arthromitus sp. SFB-mouse-Yit
KEGG pathway asm00460
Organism: Candidatus Arthromitus sp. SFB-mouse-Yit (Prokaryotes > Bacteria > Clostridia > Neoarthromitus)
The steps and any description are KEGG's general ones. This genome's genes are matched to them by orthology.
Class: Metabolism > Metabolism of other amino acids

Reactions:
- L-Asparagine => L-Aspartate. L-Asparagine + H2O <=> L-Aspartate + Ammonia (R00485, EC 3.5.1.1). Catalysed by L-asparaginase / beta-aspartyl-peptidase: ansB (MOUSESFB_0375).
- Glycine <=> L-Serine. 5,10-Methylenetetrahydrofolate + Glycine + H2O <=> Tetrahydrofolate + L-Serine (R00945, EC 2.1.2.1). Catalysed by glycine hydroxymethyltransferase: glyA (MOUSESFB_0796).
